Pathway: Nucleotide metabolism - Salinicola sp. JS01
KEGG pathway sajs01232
Organism: Salinicola sp. JS01 (Prokaryotes > Bacteria > other Gammaproteobacteria > Salinicola)
The steps and any description are KEGG's general ones. This genome's genes are matched to them by orthology.
Class: Pathway map

[Deoxyribonucleotide biosynthesis, ADP/GDP/CDP/UDP => dATP/dGTP/dCTP/dUTP (module M00053, complete in this genome)]
(1) ADP => dADP. dADP + Thioredoxin disulfide + H2O <=> Thioredoxin + ADP (R02017, EC 1.17.4.1). Catalysed by ribonucleoside-diphosphate reductase alpha chain: nrdE (QO259_16550); ribonucleoside-diphosphate reductase beta chain: nrdF (QO259_16545).
(2) dADP <=> dATP. ATP + dADP <=> ADP + dATP (R01137, EC 2.7.4.6). Catalysed by nucleoside-diphosphate kinase: ndk (QO259_12450).
(3) New starting compound: GDP => dGDP. dGDP + Thioredoxin disulfide + H2O <=> GDP + Thioredoxin (R02019, EC 1.17.4.1). Catalysed by ribonucleoside-diphosphate reductase alpha chain: nrdE; ribonucleoside-diphosphate reductase beta chain: nrdF.
(4) dGDP <=> dGTP. ATP + dGDP <=> ADP + dGTP (R01857, EC 2.7.4.6). Catalysed by nucleoside-diphosphate kinase: ndk.
(5) New starting compound: CDP => dCDP. dCDP + Thioredoxin disulfide + H2O <=> Thioredoxin + CDP (R02024, EC 1.17.4.1). Catalysed by ribonucleoside-diphosphate reductase alpha chain: nrdE; ribonucleoside-diphosphate reductase beta chain: nrdF.
(6) dCDP <=> dCTP. ATP + dCDP <=> ADP + dCTP (R02326, EC 2.7.4.6). Catalysed by nucleoside-diphosphate kinase: ndk.
(7) New starting compound: UDP <=> dUDP. dUDP + Thioredoxin disulfide + H2O <=> Thioredoxin + UDP (R02018, EC 1.17.4.1). Catalysed by ribonucleoside-diphosphate reductase alpha chain: nrdE; ribonucleoside-diphosphate reductase beta chain: nrdF.
(8) dUDP <=> dUTP. ATP + dUDP <=> ADP + dUTP (R02331, EC 2.7.4.6). Catalysed by nucleoside-diphosphate kinase: ndk.

[Pyrimidine deoxyribonucleotide biosynthesis, UDP => dTTP (module M00938, complete in this genome)]
(1) UDP <=> dUDP. Reaction R02018 (nrdE, nrdF), as in step 7 of module M00053.
(2) dUDP <=> dUTP. Reaction R02331 (ndk), as in step 8 of module M00053.
(3) dUTP => dUMP. dUTP + H2O <=> dUMP + Diphosphate (R02100, EC 3.6.1.23). Catalysed by dUTP diphosphatase: dut (QO259_14715).
(4) dUMP => dTMP. dUMP + 5,10-Methylenetetrahydrofolate <=> Dihydrofolate + dTMP (R02101, EC 2.1.1.45). Catalysed by thymidylate synthase: QO259_04095.
(5) dTMP => dTDP. ATP + dTMP <=> ADP + dTDP (R02094, EC 2.7.4.9). Catalysed by dTMP kinase: tmk (QO259_07535).
(6) dTDP <=> dTTP. ATP + dTDP <=> ADP + dTTP (R02093, EC 2.7.4.6). Catalysed by nucleoside-diphosphate kinase: ndk.

[Guanine ribonucleotide biosynthesis, IMP => GDP,GTP (module M00050, complete in this genome)]
(1) IMP => Xanthosine 5'-phosphate. IMP + NAD+ + H2O <=> Xanthosine 5'-phosphate + NADH + H+ (R01130, EC 1.1.1.205). Catalysed by IMP dehydrogenase: guaB (QO259_13845).
(2) Xanthosine 5'-phosphate => GMP. ATP + Xanthosine 5'-phosphate + Ammonia <=> AMP + Diphosphate + GMP (R01230, EC 6.3.5.2). Catalysed by GMP synthase (glutamine-hydrolysing): guaA (QO259_13840). Alternatively: ATP + Xanthosine 5'-phosphate + L-Glutamine + H2O <=> AMP + Diphosphate + GMP + L-Glutamate (R01231, EC 6.3.5.2). Catalysed by GMP synthase (glutamine-hydrolysing): guaA.
(3) GMP <=> GDP. ATP + GMP <=> ADP + GDP (R00332, EC 2.7.4.8). Catalysed by guanylate kinase: gmk (QO259_18145).
(4) GDP <=> GTP. ATP + GDP <=> ADP + GTP (R00330, EC 2.7.4.6). Catalysed by nucleoside-diphosphate kinase: ndk.

[Pyrimidine ribonucleotide biosynthesis, UMP => UDP/UTP,CDP/CTP (module M00052, complete in this genome)]
(1) UMP <=> UDP. ATP + UMP <=> ADP + UDP (R00158, EC 2.7.4.22). Catalysed by uridylate kinase: pyrH (QO259_14475).
(2) UDP <=> UTP. ATP + UDP <=> ADP + UTP (R00156, EC 2.7.4.6). Catalysed by nucleoside-diphosphate kinase: ndk.
(3) UTP => CTP. ATP + UTP + Ammonia <=> ADP + Orthophosphate + CTP (R00571, EC 6.3.4.2). Catalysed by CTP synthase: QO259_14115. Alternatively: ATP + UTP + L-Glutamine + H2O <=> ADP + Orthophosphate + CTP + L-Glutamate (R00573, EC 6.3.4.2). Catalysed by CTP synthase: QO259_14115.
(4) CTP <=> CDP. ATP + CDP <=> ADP + CTP (R00570, EC 2.7.4.6). Catalysed by nucleoside-diphosphate kinase: ndk.

[Adenine ribonucleotide degradation, AMP => Urate (module M00958, complete in this genome)]
(1) AMP => IMP. Reaction R00181. No gene is listed for this step.
(2) IMP => Inosine. IMP + H2O <=> Inosine + Orthophosphate (R01126, EC 3.1.3.5). Catalysed by 5'-nucleotidase: QO259_16600; 5'/3'-nucleotidase: surE (QO259_03655).
(3) From the substrate of step 1: AMP => Adenosine. AMP + H2O <=> Adenosine + Orthophosphate (R00183, EC 3.1.3.5). Catalysed by 5'-nucleotidase: QO259_16600; 5'/3'-nucleotidase: surE.
(4) Adenosine => Inosine. Adenosine + H2O <=> Inosine + Ammonia (R01560, EC 3.5.4.4). Catalysed by purine-nucleoside/S-methyl-5'-thioadenosine phosphorylase / adenosine deaminase: pgeF (QO259_00505).
(5) Inosine <=> Hypoxanthine. Inosine + Orthophosphate <=> Hypoxanthine + alpha-D-Ribose 1-phosphate (R01863, EC 2.4.2.1). Catalysed by purine-nucleoside phosphorylase: deoD (QO259_03410); purine-nucleoside/S-methyl-5'-thioadenosine phosphorylase / adenosine deaminase: pgeF.
(6) Hypoxanthine => Xanthine. Hypoxanthine + NAD+ + H2O <=> Xanthine + NADH + H+ (R01768, EC 1.17.1.4). Catalysed by xanthine dehydrogenase YagR molybdenum-binding subunit: QO259_01430, QO259_01510; xanthine dehydrogenase YagS FAD-binding subunit: QO259_01425, QO259_01505; xanthine dehydrogenase small subunit: xdhA (QO259_07870); xanthine dehydrogenase large subunit: xdhB (QO259_07865); xanthine dehydrogenase YagT iron-sulfur-binding subunit: QO259_01420.
(7) Xanthine => Urate. Xanthine + NAD+ + H2O <=> Urate + NADH + H+ (R02103, EC 1.17.1.4). Catalysed by xanthine dehydrogenase YagR molybdenum-binding subunit: QO259_01430, QO259_01510; xanthine dehydrogenase YagS FAD-binding subunit: QO259_01425, QO259_01505; xanthine dehydrogenase small subunit: xdhA; xanthine dehydrogenase large subunit: xdhB; xanthine dehydrogenase YagT iron-sulfur-binding subunit: QO259_01420.

[Adenine ribonucleotide biosynthesis, IMP => ADP,ATP (module M00049, complete in this genome)]
(1) IMP => N6-(1,2-Dicarboxyethyl)-AMP. GTP + IMP + L-Aspartate <=> GDP + Orthophosphate + N6-(1,2-Dicarboxyethyl)-AMP (R01135, EC 6.3.4.4). Catalysed by adenylosuccinate synthase: QO259_11760.
(2) N6-(1,2-Dicarboxyethyl)-AMP => AMP. N6-(1,2-Dicarboxyethyl)-AMP <=> Fumarate + AMP (R01083, EC 4.3.2.2). Catalysed by adenylosuccinate lyase: purB (QO259_11460).
(3) AMP <=> ADP. ATP + AMP <=> 2 ADP (R00127, EC 2.7.4.3). Catalysed by adenylate kinase: adk (QO259_12190).
(4) ADP <=> ATP. ATP + NDP <=> ADP + Nucleoside triphosphate (R00331, EC 2.7.4.6). Catalysed by nucleoside-diphosphate kinase: ndk.

[Guanine ribonucleotide degradation, GMP => Urate (module M00959, complete in this genome)]
(1) GMP => Guanosine. GMP + H2O <=> Guanosine + Orthophosphate (R01227, EC 3.1.3.5). Catalysed by 5'-nucleotidase: QO259_16600; 5'/3'-nucleotidase: surE.
(2) Guanosine <=> Guanine. Guanosine + Orthophosphate <=> Guanine + alpha-D-Ribose 1-phosphate (R02147, EC 2.4.2.1). Catalysed by purine-nucleoside phosphorylase: deoD; purine-nucleoside/S-methyl-5'-thioadenosine phosphorylase / adenosine deaminase: pgeF.
(3) Guanine => Xanthine. Guanine + H2O <=> Xanthine + Ammonia (R01676, EC 3.5.4.3). Catalysed by guanine deaminase: guaD (QO259_07855).
(4) Xanthine => Urate. Reaction R02103 (QO259_01430, QO259_01510, QO259_01425, QO259_01505, xdhA, xdhB, QO259_01420), as in step 7 of module M00958.

[Further reactions]
- AMP => Adenine. AMP + H2O <=> Adenine + D-Ribose 5-phosphate (R00182, EC 3.2.2.4). Catalysed by pyrimidine/purine-5'-nucleotide nucleosidase: ppnN (QO259_08115).
- Adenine <=> AMP. AMP + Diphosphate <=> Adenine + 5-Phospho-alpha-D-ribose 1-diphosphate (R00190, EC 2.4.2.7). Catalysed by adenine phosphoribosyltransferase: QO259_09455.
- Adenine => Hypoxanthine. Adenine + H2O <=> Hypoxanthine + Ammonia (R01244, EC 3.5.4.2). Catalysed by adenine deaminase: QO259_03465.
- Hypoxanthine => IMP. IMP + Diphosphate <=> Hypoxanthine + 5-Phospho-alpha-D-ribose 1-diphosphate (R01132, EC 2.4.2.8). Catalysed by hypoxanthine phosphoribosyltransferase: QO259_09375.
- dGTP => Deoxyguanosine. dGTP + H2O <=> Deoxyguanosine + Triphosphate (R01856, EC 3.1.5.1). Catalysed by dGTPase: QO259_15785.
- dGMP => Deoxyguanosine. dGMP + H2O <=> Deoxyguanosine + Orthophosphate (R01968, EC 3.1.3.5, 3.1.3.89). Catalysed by 5'-nucleotidase: QO259_16600; 5'/3'-nucleotidase: surE; 5'-nucleotidase: QO259_00695.
- Deoxyguanosine <=> Guanine. Deoxyguanosine + Orthophosphate <=> Guanine + 2-Deoxy-D-ribose 1-phosphate (R01969, EC 2.4.2.1). Catalysed by purine-nucleoside phosphorylase: deoD.
- Guanine => GMP. GMP + Diphosphate <=> Guanine + 5-Phospho-alpha-D-ribose 1-diphosphate (R01229, EC 2.4.2.22, 2.4.2.8). Catalysed by hypoxanthine phosphoribosyltransferase: QO259_09375; xanthine phosphoribosyltransferase: gpt (QO259_09450).
- dGMP <=> dGDP. ATP + dGMP <=> ADP + dGDP (R02090, EC 2.7.4.8). Catalysed by guanylate kinase: gmk.
- CMP => Cytosine. CMP + H2O <=> Cytosine + D-Ribose 5-phosphate (R00510, EC 3.2.2.10). Catalysed by pyrimidine/purine-5'-nucleotide nucleosidase: ppnN.
- Cytosine => Uracil. Cytosine + H2O <=> Uracil + Ammonia (R00974, EC 3.5.4.1). Catalysed by cytosine/creatinine deaminase: QO259_10980.
- Uracil => UMP. UMP + Diphosphate <=> Uracil + 5-Phospho-alpha-D-ribose 1-diphosphate (R00966, EC 2.4.2.9). Catalysed by uracil phosphoribosyltransferase: upp (QO259_09440).
- UMP => Uridine. UMP + H2O <=> Uridine + Orthophosphate (R00963, EC 3.1.3.5). Catalysed by 5'-nucleotidase: QO259_16600; 5'/3'-nucleotidase: surE.
- UMP => Uracil. UMP + H2O <=> Uracil + D-Ribose 5-phosphate (R12955, EC 3.2.2.10). Catalysed by pyrimidine/purine-5'-nucleotide nucleosidase: ppnN.
- CMP => Cytidine. CMP + H2O <=> Cytidine + Orthophosphate (R00511, EC 3.1.3.5). Catalysed by 5'-nucleotidase: QO259_16600; 5'/3'-nucleotidase: surE.
- CMP <=> CDP. ATP + CMP <=> ADP + CDP (R00512, EC 2.7.4.25). Catalysed by CMP/dCMP kinase: cmk (QO259_06405).
- Cytidine => Uridine. Cytidine + H2O <=> Uridine + Ammonia (R01878, EC 3.5.4.5). Catalysed by cytidine deaminase: cdd (QO259_03405).
- dUMP => dUDP. ATP + dUMP <=> ADP + dUDP (R02098, EC 2.7.4.9). Catalysed by dTMP kinase: tmk.
- dUMP => Deoxyuridine. dUMP + H2O <=> Deoxyuridine + Orthophosphate (R02102, EC 3.1.3.5, 3.1.3.89). Catalysed by 5'-nucleotidase: QO259_16600; 5'/3'-nucleotidase: surE; 5'-nucleotidase: QO259_00695.
- dCMP => Deoxycytidine. dCMP + H2O <=> Deoxycytidine + Orthophosphate (R01664, EC 3.1.3.5, 3.1.3.89). Catalysed by 5'-nucleotidase: QO259_16600; 5'/3'-nucleotidase: surE; 5'-nucleotidase: QO259_00695.
- dCMP <=> dCDP. ATP + dCMP <=> ADP + dCDP (R01665, EC 2.7.4.25). Catalysed by CMP/dCMP kinase: cmk.
- Deoxycytidine => Deoxyuridine. Deoxycytidine + H2O <=> Deoxyuridine + Ammonia (R02485, EC 3.5.4.5). Catalysed by cytidine deaminase: cdd.
- dCTP => dUTP. dCTP + H2O <=> dUTP + Ammonia (R02325, EC 3.5.4.13). Catalysed by dCTP deaminase: dcd (QO259_07060).
- dTMP => Thymidine. dTMP + H2O <=> Thymidine + Orthophosphate (R01569, EC 3.1.3.5, 3.1.3.89). Catalysed by 5'-nucleotidase: QO259_16600; 5'/3'-nucleotidase: surE; 5'-nucleotidase: QO259_00695.
- dTMP => Thymine. dTMP + H2O <=> Thymine + 2-Deoxy-D-ribose 1-phosphate (R12956, EC 3.2.2.10). Catalysed by pyrimidine/purine-5'-nucleotide nucleosidase: ppnN.
- Thymidine <=> Thymine. Thymidine + Orthophosphate <=> Thymine + 2-Deoxy-D-ribose 1-phosphate (R01570, EC 2.4.2.4). Catalysed by thymidine phosphorylase: deoA (QO259_03420).
- dTTP => dTMP. dTTP + H2O <=> dTMP + Diphosphate (R11323, EC 3.6.1.9). Catalysed by nucleoside triphosphate diphosphatase: mazG (QO259_07705).
- Adenosine <=> Adenine. Adenosine + Orthophosphate <=> Adenine + alpha-D-Ribose 1-phosphate (R01561, EC 2.4.2.1). Catalysed by purine-nucleoside phosphorylase: deoD; purine-nucleoside/S-methyl-5'-thioadenosine phosphorylase / adenosine deaminase: pgeF.
- Xanthine => Xanthosine 5'-phosphate. Xanthosine 5'-phosphate + Diphosphate <=> Xanthine + 5-Phospho-alpha-D-ribose 1-diphosphate (R02142, EC 2.4.2.22, 2.4.2.8). Catalysed by hypoxanthine phosphoribosyltransferase: QO259_09375; xanthine phosphoribosyltransferase: gpt.
- Xanthosine 5'-phosphate => Xanthosine. Xanthosine 5'-phosphate + H2O <=> Xanthosine + Orthophosphate (R02719, EC 3.1.3.5). Catalysed by 5'-nucleotidase: QO259_16600; 5'/3'-nucleotidase: surE.
- Xanthosine <=> Xanthine. Xanthosine + Orthophosphate <=> Xanthine + alpha-D-Ribose 1-phosphate (R02297, EC 2.4.2.1). Catalysed by purine-nucleoside phosphorylase: deoD.
- ATP => AMP. ATP + H2O <=> AMP + Diphosphate (R00087, EC 3.6.1.9). Catalysed by nucleoside triphosphate diphosphatase: mazG.
- GTP => GMP. GTP + H2O <=> GMP + Diphosphate (R00426, EC 3.6.1.9). Catalysed by nucleoside triphosphate diphosphatase: mazG.
- UTP => UMP. UTP + H2O <=> UMP + Diphosphate (R00662, EC 3.6.1.9). Catalysed by nucleoside triphosphate diphosphatase: mazG.
- CTP => CMP. CTP + H2O <=> CMP + Diphosphate (R00515, EC 3.6.1.9). Catalysed by nucleoside triphosphate diphosphatase: mazG.
- XTP => Xanthosine 5'-phosphate. XTP + H2O <=> Xanthosine 5'-phosphate + Diphosphate (R02720, EC 3.6.1.66). Catalysed by XTP/dITP diphosphohydrolase: rdgB (QO259_18880).
- dIDP <=> dITP. ATP + dIDP <=> ADP + dITP (R03530, EC 2.7.4.6). Catalysed by nucleoside-diphosphate kinase: ndk.
- dITP => 2'-Deoxyinosine 5'-phosphate. dITP + H2O <=> 2'-Deoxyinosine 5'-phosphate + Diphosphate (R03531, EC 3.6.1.66). Catalysed by XTP/dITP diphosphohydrolase: rdgB.
- 2'-Deoxyinosine 5'-phosphate => Deoxyinosine. 2'-Deoxyinosine 5'-phosphate + H2O <=> Deoxyinosine + Orthophosphate (R12958, EC 3.1.3.5, 3.1.3.89). Catalysed by 5'-nucleotidase: QO259_16600; 5'/3'-nucleotidase: surE; 5'-nucleotidase: QO259_00695.
- Deoxyinosine <=> Hypoxanthine. Deoxyinosine + Orthophosphate <=> Hypoxanthine + 2-Deoxy-D-ribose 1-phosphate (R02748, EC 2.4.2.1). Catalysed by purine-nucleoside phosphorylase: deoD.
- IDP <=> ITP. ATP + IDP <=> ADP + ITP (R00722, EC 2.7.4.6). Catalysed by nucleoside-diphosphate kinase: ndk.
- dAMP <=> dADP. ATP + dAMP <=> ADP + dADP (R01547, EC 2.7.4.3). Catalysed by adenylate kinase: adk.
- dAMP => Deoxyadenosine. dAMP + H2O <=> Deoxyadenosine + Orthophosphate (R02088, EC 3.1.3.5, 3.1.3.89). Catalysed by 5'-nucleotidase: QO259_16600; 5'/3'-nucleotidase: surE; 5'-nucleotidase: QO259_00695.
- Deoxyadenosine <=> Adenine. Deoxyadenosine + Orthophosphate <=> Adenine + 2-Deoxy-D-ribose 1-phosphate (R02557, EC 2.4.2.1). Catalysed by purine-nucleoside phosphorylase: deoD.

[Modules complete in this genome]
- Adenine ribonucleotide biosynthesis, IMP => ADP,ATP (M00049)
- Guanine ribonucleotide biosynthesis, IMP => GDP,GTP (M00050)
- Pyrimidine ribonucleotide biosynthesis, UMP => UDP/UTP,CDP/CTP (M00052)
- Deoxyribonucleotide biosynthesis, ADP/GDP/CDP/UDP => dATP/dGTP/dCTP/dUTP (M00053)
- Pyrimidine deoxyribonucleotide biosynthesis, UDP => dTTP (M00938)
- Guanine ribonucleotide degradation, GMP => Urate (M00959)
- Adenine ribonucleotide degradation, AMP => Urate (M00958)
